Fatty acid degradation in Syntrophobacter fumaroxidans (strain DSM 10017 / MPOB)
Subsystem of Path2Models BMID000000140252, a genome-scale metabolic model of Syntrophobacter fumaroxidans (strain DSM 10017 / MPOB). It holds 15 reactions and 21 genes.
The model assigns no subsystems; reactions are grouped by the KEGG pathway of their KEGG reaction, so a group may be only a fragment of its pathway. Arrows are two-way because the pipeline did not curate directions.

- H(+) + crotonoyl-CoA(4-) + FADH2 <-> H(+) + butanoyl-CoA + FAD in the intracellular. Butanoyl-CoA:oxygen 2-oxidoreductase (EC 1.3.3.6, 1.3.8.1, 1.3.8.7, 1.3.99.-, 1.3.99.2, 1.3.99.3), encoded by Sfum_1371.
- CoA + 3-oxohexanoyl-CoA <-> acetyl-CoA(4-) + butanoyl-CoA in the intracellular. butanoyl-CoA:acetyl-CoA C-butanoyltransferase (EC 2.3.1.155, 2.3.1.16, 2.3.1.9), encoded by Sfum_2280 or Sfum_3582 or Sfum_1403.
- CoA + 3-oxooctanoyl-CoA <-> acetyl-CoA(4-) + hexanoyl-CoA in the intracellular. Hexanoyl-CoA:acetyl-CoA C-acyltransferase (EC 2.3.1.155, 2.3.1.16, 2.3.1.9), encoded by Sfum_1403.
- CoA + 3-oxodecanoyl-CoA <-> acetyl-CoA(4-) + octanoyl-CoA(4-) in the intracellular. Octanoyl-CoA:acetyl-CoA C-acyltransferase (EC 2.3.1.155, 2.3.1.16, 2.3.1.9), encoded by Sfum_1403.
- CoA + 3-oxolauroyl-CoA <-> acetyl-CoA(4-) + decanoyl-CoA in the intracellular. Decanoyl-CoA:acetyl-CoA C-acyltransferase (EC 2.3.1.155, 2.3.1.16, 2.3.1.9), encoded by Sfum_1403.
- CoA + 3-oxotetradecanoyl-CoA <-> acetyl-CoA(4-) + lauroyl-CoA(4-) in the intracellular. Lauroyl-CoA:acetyl-CoA C-acyltransferase (EC 2.3.1.155, 2.3.1.16, 2.3.1.9), encoded by Sfum_1403.
- CoA + 3-oxopalmitoyl-CoA(4-) <-> acetyl-CoA(4-) + myristoyl-CoA(4-) in the intracellular. myristoyl-CoA:acetylCoA C-myristoyltransferase (EC 2.3.1.155, 2.3.1.16, 2.3.1.9), encoded by Sfum_1403.
- CoA + acetoacetyl-CoA(4-) <-> 2 acetyl-CoA(4-) in the intracellular. Acetyl-CoA:acetyl-CoA C-acetyltransferase (EC 2.3.1.16, 2.3.1.9), encoded by Sfum_2280 or Sfum_3582.
- H(+) + FADH2 + trans-hex-2-enoyl-CoA <-> H(+) + hexanoyl-CoA + FAD in the intracellular. Hexanoyl-CoA:(acceptor) 2,3-oxidoreductase (EC 1.3.3.6, 1.3.8.1, 1.3.8.7, 1.3.8.8, 1.3.99.-, 1.3.99.13, 1.3.99.2, 1.3.99.3), encoded by Sfum_1371.
- diphosphate(3-) + AMP + palmitoyl-CoA <-> palmitate + CoA + ATP in the intracellular. Palmitate:CoA ligase (AMP-forming) (EC 6.2.1.12, 6.2.1.3), encoded by Sfum_0108.
- H2O + trans-dec-2-enoyl-CoA <-> (S)-3-hydroxydecanoyl-CoA in the intracellular. (S)-Hydroxydecanoyl-CoA hydro-lyase (EC 4.2.1.17, 4.2.1.74), encoded by MetaCyc_GH6P_1424_MONOMER or MetaCyc_GH6P_3639_MONOMER.
- H2O + crotonoyl-CoA(4-) <-> (S)-3-hydroxybutanoyl-CoA(4-) in the intracellular. (S)-3-Hydroxybutanoyl-CoA hydro-lyase (EC 4.2.1.-, 4.2.1.116, 4.2.1.17, 4.2.1.55), encoded by MetaCyc_GH6P_1424_MONOMER or MetaCyc_GH6P_3639_MONOMER.
- H(+) + NADH(2-) + acetoacetyl-CoA(4-) <-> (S)-3-hydroxybutanoyl-CoA(4-) + NAD(+) in the intracellular. (S)-3-Hydroxybutanoyl-CoA:NAD+ oxidoreductase (EC 1.1.1.157, 1.1.1.211, 1.1.1.35), encoded by Sfum_3583.
- H(+) + NADH(2-) + aldehyde <-> NAD(+) + a primary alcohol in the intracellular. primary_alcohol:NAD+ oxidoreductase (EC 1.1.1.1, 1.1.1.71), encoded by Sfum_0829 or MetaCyc_GH6P_310_MONOMER or MetaCyc_GH6P_787_MONOMER or MetaCyc_GH6P_848_MONOMER or MetaCyc_GH6P_2289_MONOMER or MetaCyc_GH6P_2504_MONOMER or MetaCyc_GH6P_3336_MONOMER or MetaCyc_GH6P_3385_MONOMER.
- H2O + aldehyde + NAD(+) <-> 2 H(+) + NADH(2-) + fatty acid anion in the intracellular. Aldehyde:NAD+ oxidoreductase (EC 1.2.1.3, 1.2.1.5), encoded by MetaCyc_GH6P_852_MONOMER or MetaCyc_GH6P_1111_MONOMER or MetaCyc_GH6P_2241_MONOMER or MetaCyc_GH6P_3126_MONOMER or MetaCyc_GH6P_1338_MONOMER.